PEPTIDOGLYCANSYN-PWY2 in an organism or community that the file does not name
Subsystem of A_muciniphila_BAA835 (cumbof/muODE), a genome-scale metabolic model of an organism or community that the file does not name. It holds 13 reactions and 8 genes.

1. Phosphoenolpyruvate:UDP-N-acetyl-D-glucosamine 1-carboxyvinyl-transferase (rxn00461_c0), EC 2.5.1.7
   Phosphoenolpyruvate + UDP-N-acetylglucosamine -> Phosphate + UDP-N-acetylglucosamine enolpyruvate  (cytosol)
   Genes: NC_010655_1_1906

2. UDP-N-acetylmuramate:NADP+ oxidoreductase (rxn02284_c0), EC 1.3.1.98
   H+ + NADH + UDP-N-acetylglucosamine enolpyruvate -> NAD + UDP-MurNAc  (cytosol)
   Genes: NC_010655_1_665

3. UDP-N-acetylmuramate:L-alanine ligase (ADP-forming) (rxn02286_c0), EC 6.3.2.8
   ATP + L-Alanine + UDP-MurNAc -> Phosphate + H+ + ADP + UDP-N-acetylmuramoyl-L-alanine  (cytosol)
   Genes: NC_010655_1_665

4. UDP-N-acetylmuramoyl-L-alanine:D-glutamate ligase(ADP-forming) (rxn02008_c0), EC 6.3.2.9
   ATP + D-Glutamate + UDP-N-acetylmuramoyl-L-alanine -> Phosphate + H+ + ADP + UDP-N-acetylmuramoyl-L-alanyl-D-glutamate  (cytosol)
   Genes: NC_010655_1_661

5. UDP-N-acetylmuramoyl-L-alanyl-D-glutamate:(L)-meso-2,6-diaminoheptanedioate gamma-ligase (ADP-forming) (rxn02011_c0), EC 6.3.2.13
   ATP + meso-2,6-Diaminopimelate + UDP-N-acetylmuramoyl-L-alanyl-D-glutamate -> Phosphate + H+ + ADP + UDP-N-acetylmuramoyl-L-alanyl-D-gamma-glutamyl-meso-2-6-diaminopimelate  (cytosol)
   Genes: NC_010655_1_658

6. UDP-N-acetylmuramoyl-L-alanyl-D-glutamyl-meso-2,6-diaminoheptanedioate:D-alanyl-D-alanine ligase(ADP-forming) (rxn03164_c0), EC 6.3.2.10
   ATP + Ala-Ala + UDP-N-acetylmuramoyl-L-alanyl-D-gamma-glutamyl-meso-2-6-diaminopimelate -> Phosphate + H+ + ADP + UDP-N-acetylmuramoyl-L-alanyl-D-glutamyl-6-carboxy-L-lysyl-D-alanyl- D-alanine  (cytosol)
   Genes: NC_010655_1_659

7. UDP-N-acetylmuramoyl-L-alanyl-gamma-D-glutamyl-meso-2,6-diaminopimeloyl-D-alanyl-D-alanine:undecaprenyl-phosphate phospho-N-acetylmuramoyl-pentapeptide-transferase (rxn03904_c0), EC 2.7.8.13
   UDP-N-acetylmuramoyl-L-alanyl-D-glutamyl-6-carboxy-L-lysyl-D-alanyl- D-alanine + Undecaprenylphosphate <-> UMP + Undecaprenyl-diphospho-N-acetylmuramoyl-L-alanyl-D-glutamyl-meso-2-6-diaminopimeloyl-D-alanyl-D-alanine  (cytosol)
   Genes: NC_010655_1_660

8. UDPMurAc(oyl-L-Ala-D-gamma-Glu-L-Lys-D-Ala-D-Ala):undecaprenyl-phosphate phospho-N-acetylmuramoyl-pentapeptide-transferase (rxn03903_c0), EC 2.7.8.13
   UDPMurAc(oyl-L-Ala-D-gamma-Glu-L-Lys-D-Ala-D-Ala) + Undecaprenylphosphate <-> UMP + MurAc(oyl-L-Ala-D-gamma-Glu-L-Lys-D-Ala-D-Ala)-diphospho- undecaprenol  (cytosol)
   Genes: NC_010655_1_660

9. UDP-N-acetyl-D-glucosamine:N-acetyl-alpha-D-muramyl(oyl-L-Ala-gamma-D-Glu-L-Lys-D-Ala-D-Ala)-diphosphoundecaprenol 4-beta-N-acetylglucosaminlytransferase (rxn03933_c0), EC 2.4.1.227
   UDP-N-acetylglucosamine + MurAc(oyl-L-Ala-D-gamma-Glu-L-Lys-D-Ala-D-Ala)-diphospho- undecaprenol <-> UDP + Undecaprenyl-diphospho-N-acetylmuramoyl-(N-acetylglucosamine)-L-alanyl-gamma-D-glutamyl-L-lysyl-D-alanyl-D-alanine  (cytosol)
   Genes: NC_010655_1_664

10. UDP-N-acetyl-D-glucosamine:undecaprenyl-diphospho-N-acetylmuramoyl-L-alanyl-gamma-D-glutamyl-meso-2,6-diaminopimeloyl-D-alanyl-D-alanine 4-beta-N-acetylglucosaminlytransferase (rxn03408_c0), EC 2.4.1.227
   UDP-N-acetylglucosamine + Undecaprenyl-diphospho-N-acetylmuramoyl-L-alanyl-D-glutamyl-meso-2-6-diaminopimeloyl-D-alanyl-D-alanine <-> UDP + Undecaprenyl-diphospho-N-acetylmuramoyl--N-acetylglucosamine-L-ala-D-glu-meso-2-6-diaminopimeloyl-D-ala-D-ala  (cytosol)
   Genes: NC_010655_1_664

11. UDP-N-acetylmuramate:NADP+ oxidoreductase (rxn02285_c0), EC 1.3.1.98
   H+ + NADPH + UDP-N-acetylglucosamine enolpyruvate -> NADP + UDP-MurNAc  (cytosol)
   Genes: NC_010655_1_665

12. D-AlanineD-Alanine ligase (ADP-forming) (rxn00851_c0), EC 6.3.2.4
   ATP + 2 D-Alanine -> Phosphate + H+ + ADP + Ala-Ala  (cytosol)
   Genes: NC_010655_1_666

13. UDP-N-acetylmuramoyl-L-alanyl-D-glutamyl-L-lysine:alanyl-D-alanine ligase (ADP-forming) (rxn03140_c0), EC 6.3.2.10
   ATP + Ala-Ala + UDP-N-acetylmuramoyl-L-alanyl-D-glutamyl-L-lysine -> Phosphate + H+ + ADP + UDP-N-acetylmuramoyl-L-alanyl-D-glutamyl-L-lysyl-D-alanyl-D-alanine  (cytosol)
   Genes: NC_010655_1_659

Genes: NC_010655_1_1906, NC_010655_1_666, NC_010655_1_661, NC_010655_1_658, NC_010655_1_665, NC_010655_1_659, NC_010655_1_664, NC_010655_1_660